One subsystem of Results_151015_negative_control_0.25_iMM904_NADcorrected_1127_FTHFLm_YPD (tlawrence3/Tasmanian-Devil), a genome-scale metabolic model of Saccharomyces cerevisiae S288C: 8 reactions and 10 genes.
The model file names no subsystems; reactions are grouped by the subsystem or pathway that their identifiers have in BiGG, VMH, KEGG or MetaCyc, so a group may be only a fragment of its pathway.

1. Homoserine O trans acetylase, EC 2.3.1.31
   Acetyl_CoA + L_Homoserine ⇌ O Acetyl L homoserine + Coenzyme_A  (cytosol)
   Genes: MET2 [YNL277W]

2. O acetylhomoserine  thiol  lyase, EC 2.5.1.49
   O Acetyl L homoserine + Hydrogen_sulfide → Acetate + H + L_Homocysteine  (cytosol)
   Genes: MET17 [YLR303W]

3. Cystathionine beta synthase, EC 4.2.1.22
   L_Homocysteine + L_Serine → L_Cystathionine + H2O  (cytosol)
   Genes: CYS4 [YGR155W]

4. Cystathionine g lyase, EC 4.4.1.1
   L_Cystathionine + H2O → 2_Oxobutanoate + L_Cysteine + Ammonium  (cytosol)
   Genes: CYS3 [YAL012W]

5. Homocysteine S-methyltransferase, EC 2.1.1, 2.1.1.10
   S Adenosyl L methionine + L_Homocysteine → S Adenosyl L homocysteine + H + L_Methionine  (cytosol)
   Genes: SAM4 [YPL273W] or MHT1 [YLL062C]

6. Adenosylhomocysteinase, EC 3.3.1.1
   S Adenosyl L homocysteine + H2O → Adenosine + L_Homocysteine  (cytosol)
   Genes: SAH1 [YER043C]

7. Methionine synthase, EC 2.1.1.13
   5_Methyltetrahydrofolate + L_Homocysteine → H + L_Methionine + 5 6 7 8 Tetrahydrofolate  (cytosol)
   Genes: MET6 [YER091C]

8. Methionine adenosyltransferase, EC 2.5.1.6
   ATP + H2O + L_Methionine → S Adenosyl L methionine + Phosphate + Diphosphate  (cytosol)
   Genes: SAM2 [YDR502C] or SAM1 [YLR180W]

Subsystem: Methionine Metabolism